Valine, leucine, and isoleucine metabolism in an organism or community that the file does not name
Subsystem of MegaModel for ASV00177;seqs=186095;samples=840 from 1 members (ModelSEED/MicrobiomeNotebooks), a genome-scale metabolic model of an organism or community that the file does not name. It holds 16 reactions and 10 genes.
The model file names no subsystems; reactions are grouped by the subsystem or pathway that their identifiers have in BiGG, VMH, KEGG or MetaCyc, so a group may be only a fragment of its pathway.

- (R)-2,3-Dihydroxy-3-methylpentanoate + NADP+ <-> (R)-3-Hydroxy-3-methyl-2-oxopentanoate + H+ + NADPH in the cytosol. (R)-2,3-Dihydroxy-3-methylpentanoate:NADP+ oxidoreductase (EC 1.1.1.86), encoded by ADH68_RS05070.
- (S)-2-Aceto-2-hydroxybutanoate <-> (R)-3-Hydroxy-3-methyl-2-oxopentanoate in the cytosol. (S)-2-Aceto-2-hydroxybutanoate isomerase (EC 1.1.1.86, 5.4.99.3), encoded by ADH68_RS05070.
- (R)-2,3-Dihydroxy-3-methylbutanoate -> 3-methyl-2-oxobutanoate + H2O in the cytosol. dihydroxy-acid dehydratase (2,3-dihydroxy-3-methylbutanoate) (EC 4.2.1.9), encoded by ADH68_RS05090.
- 3-Carboxy-3-hydroxy-4-methylpentanoate + CoA + H+ <-> 3-methyl-2-oxobutanoate + Acetyl-CoA + H2O in the cytosol. 3-methyl-2-oxobutanoate synthase (EC 2.3.3.13, 4.1.3.12), encoded by ADH68_RS13560.
- L-valine + 2-Oxoglutarate <-> 3-methyl-2-oxobutanoate + L-glutamate in the cytosol. Valine Transaminase (EC 2.6.1.42, 2.6.1.6), encoded by ADH68_RS05660.
- L-isoleucine + 2-Oxoglutarate <-> 3-methyl-2-oxopentanoate + L-glutamate in the cytosol. Isoleucine Transaminase (EC 2.6.1.42), encoded by ADH68_RS05660.
- 2-Oxoglutarate + L-leucine <-> 4-methyl-2-oxopentanoate + L-glutamate in the cytosol. Leucine Transaminase (EC 2.6.1.42, 2.6.1.6, 2.6.1.67), encoded by ADH68_RS05660.
- (R)-2,3-Dihydroxy-3-methylpentanoate -> 3-methyl-2-oxopentanoate + H2O in the cytosol. Dihydroxy-acid dehydratase (2,3-dihydroxy-3-methylpentanoate) (EC 4.2.1.9), encoded by ADH68_RS05090.
- 3-Carboxy-2-hydroxy-4-methylpentanoate + NAD+ <-> 3-Carboxy-4-methyl-2-oxopentanoate + H+ + NADH in the cytosol. 3-isopropylmalate dehydrogenase (EC 1.1.1.85), encoded by ADH68_RS13545.
- 3-Carboxy-2-hydroxy-4-methylpentanoate <-> 2-Isopropylmaleate + H2O in the cytosol. 3-isopropylmalate dehydratase (EC 4.2.1.33), encoded by ADH68_RS13550 or ADH68_RS13555 or (ADH68_RS13550 and ADH68_RS13555).
- 2-Isopropylmaleate + H2O <-> 3-Carboxy-3-hydroxy-4-methylpentanoate in the cytosol. 2-isopropylmalate hydratase (EC 4.2.1.33), encoded by ADH68_RS13550 or ADH68_RS13555 or (ADH68_RS13550 and ADH68_RS13555).
- (R)-2,3-Dihydroxy-3-methylbutanoate + NADP+ <-> (S)-2-Acetolactate + H+ + NADPH in the cytosol. ketol-acid reductoisomerase (2,3-dihydroxy-3-methylbutanoate) (EC 1.1.1.86), encoded by ADH68_RS05070.
- (S)-2-Acetolactate <-> 2-Oxo-3-hydroxyisovalerate in the cytosol. (S)-2-Acetolactate isomerase (EC 5.4.99.3, 1.1.1.86), encoded by ADH68_RS05070.
- (R)-2,3-Dihydroxy-3-methylbutanoate + NADP+ <-> 2-Oxo-3-hydroxyisovalerate + H+ + NADPH in the cytosol. ketol-acid reductoisomerase (2,3-dihydroxy-3-methylbutanoate) (EC 1.1.1.86), encoded by ADH68_RS05070.
- L-threonine -> 2-Oxobutanoate + Ammonium in the cytosol. L-Threonine Deaminase (EC 4.3.1.19), encoded by ADH68_RS01655.
- 2-Oxobutanoate + Hydroxy ethyl Thiamin diphosphate <-> Thiamine diphosphate + (S)-2-Aceto-2-hydroxybutanoate in the cytosol. (S)-2-Aceto-2-hydroxybutanoate pyruvate-lyase (carboxylating) (EC 2.2.1.6), encoded by ADH68_RS05085 and ADH68_RS05080.

Genes: ADH68_RS05070, ADH68_RS13560, ADH68_RS05085, ADH68_RS05080, ADH68_RS05090, ADH68_RS05660, ADH68_RS13545, ADH68_RS13550, ADH68_RS13555, ADH68_RS01655